Zeatin biosynthesis in Brachyspira pilosicoli P43/6/78
Subsystem of Path2Models BMID000000142618, a genome-scale metabolic model of Brachyspira pilosicoli P43/6/78. It holds 1 reaction and 1 gene.
The model assigns no subsystems; reactions are grouped by the KEGG pathway of their KEGG reaction, so a group may be only a fragment of its pathway. Arrows are two-way because the pipeline did not curate directions.

- Dimethylallyl diphosphate + polynucleotide <-> diphosphate(3-) + tRNA containing 6-isopentenyladenosine in the intracellular. delta2-isopentenyl-diphosphate:tRNA isopentenyltransferase (EC 2.5.1.75, 2.5.1.8), encoded by BPP43_03445. KEGG R01122.